Enterobacter_aerogenes_KCTC_2190_SEED_model (auz107/DS_Lab): Methane metabolism
Organism: Klebsiella aerogenes KCTC 2190
3 reactions and 6 genes.
The model file names no subsystems; reactions are grouped by the subsystem or pathway that their identifiers have in BiGG, VMH, KEGG or MetaCyc, so a group may be only a fragment of its pathway.

1. D-Fructose-1,6-bisphosphate D-glyceraldehyde-3-phosphate-lyase (rxn00786_c0), EC 4.1.2.13
   D-fructose-1,6-bisphosphate <=> Glyceraldehyde3-phosphate + Glycerone-phosphate  (cytosol_0)
   Genes: kb|g.55.peg.4278 or kb|g.55.peg.4353

2. ATP:D-fructose-6-phosphate 1-phosphotransferase (rxn00545_c0), EC 2.7.1.11
   ATP + D-fructose-6-phosphate <=> ADP + D-fructose-1,6-bisphosphate  (cytosol_0)
   Genes: kb|g.55.peg.731 or kb|g.55.peg.2965

3. D-Fructose-1,6-bisphosphate 1-phosphohydrolase (rxn00549_c0), EC 3.1.3.11
   H2O + D-fructose-1,6-bisphosphate => H+ + D-fructose-6-phosphate + Phosphate  (cytosol_0)
   Genes: kb|g.55.peg.1069 or kb|g.55.peg.758

Genes: kb|g.55.peg.4278, kb|g.55.peg.4353, kb|g.55.peg.731, kb|g.55.peg.2965, kb|g.55.peg.1069, kb|g.55.peg.758